Nocardia farcinica IFM 10152 (ModelSEED/ProjectNotebooks): Glycerolipid metabolism
Organism: Nocardia farcinica IFM 10152
3 reactions and 19 genes.
The model file names no subsystems; reactions are grouped by the subsystem or pathway that their identifiers have in BiGG, VMH, KEGG or MetaCyc, so a group may be only a fragment of its pathway.

1. Glycerol:NAD+ oxidoreductase (rxn00763), EC 1.1.1.-, 1.1.1.1, 1.1.1.21
   NAD + Glycerol <-> H+ + D-Glyceraldehyde + NADH  (cytosol)
   Genes: peg_2220 or peg_4335 or peg_2087 or peg_1228 or peg_2834 or peg_5393 or peg_2249 or peg_5021 or peg_1626 or peg_2208 or peg_3428

2. D-Glyceraldehyde:NAD+ oxidoreductase (rxn01286), EC 1.2.1.3
   NAD + H2O + D-Glyceraldehyde <-> 2 H+ + Glycerate + NADH  (cytosol)
   Genes: peg_3355 or peg_1252 or peg_4413 or peg_1235 or peg_4484 or peg_5263 or peg_2935

3. ATP:glycerol 3-phosphotransferase (rxn00615), EC 2.7.1.30
   ATP + Glycerol <-> ADP + Glycerol-3-phosphate  (cytosol)
   Genes: peg_1008

Genes: peg_2220, peg_4335, peg_2087, peg_1228, peg_2834, peg_5393, peg_2249, peg_5021, peg_1626, peg_2208, peg_3428, peg_3355, peg_1252, peg_4413, peg_1235, peg_4484, peg_5263, peg_2935, peg_1008